Nucleotide sugar metabolism in Streptococcus agalactiae LMG 15092
Subsystem of AGORA2 Streptococcus agalactiae LMG 15092, a genome-scale metabolic model of Streptococcus agalactiae LMG 15092, version 2.01. It holds 4 reactions and 9 genes.

1. CDP-3,6-dideoxy-D-glucose 2-epimerase
   CDP-3,6-dideoxy-D-glucose <=> CDP-3,6-dideoxy-D-mannose  (cytosol)
   Genes: WP_000717641.1 or SAG0088_RS112315

2. Glucose-1-Phosphate Thymidylyltransferase, EC 2.7.7.24
   dTTP + D-Glucose 1-phosphate + H+ => dTDP-glucose(2-) + Diphosphate  (cytosol)
   Genes: SAG0088_RS0111070 or WP_000676114.1

3. DTDPglucose 4, 6-Dehydratase, EC 4.2.1.46
   dTDP-glucose(2-) => dTDP-4-dehydro-6-deoxy-alpha-D-glucose(2-) + H2O  (cytosol)
   Genes: WP_000134282.1 or SAG0088_RS119225 or SAG0088_RS117265

4. ATP:D-ribose-5-phosphate 1-phosphotransferase
   ATP + alpha-D-Ribose 5-phosphate <=> ADP + H+ + D-Ribose 1,5-bisphosphate  (cytosol)
   Genes: WP_000068112.1 or SAG0088_RS112730

Genes: WP_000717641.1, SAG0088_RS112315, SAG0088_RS0111070, WP_000676114.1, WP_000068112.1, SAG0088_RS112730, WP_000134282.1, SAG0088_RS119225, SAG0088_RS117265